AGORA2 Escherichia coli p0305293 5: Arginine and proline metabolism
Organism: Escherichia coli p0305293 5
35 reactions and 30 genes.

reaction | equation | compartment | EC | gene rule | PMID
5-deoxyadenosine nuclosidase | 5-Deoxyadenosine + H2O -> 5-deoxyribose + Adenine | cytosol | - | - | -
Trans-aconitate methyltransferase | trans-Aconitate + S-Adenosyl-L-methionine -> E-3-carboxy-2-pentenedioate 6-methyl ester + S-Adenosyl-L-homocysteine | cytosol | 2.1.1.144 | ECP03052935_RS10820 | -
acetylornithine transaminase | N(2)-acetyl-L-ornithine + 2-Oxoglutarate <-> 2-acetamido-5-oxopentanoate + L-glutamate | cytosol | 2.6.1.11 | 1116093.3.4624_7.peg | -
glutamate 5-kinase | ATP + L-glutamate -> ADP + L-Glutamate 5-phosphate | cytosol | 2.7.2.11 | 1116093.3.686.peg | -
Glutamate-5-semialdehyde dehydrogenase, reversible | L-Glutamate 5-phosphate + H+ + NADPH <-> L-Glutamate 5-semialdehyde + NADP+ + phosphate | cytosol | 1.2.1.41 | 1116093.3.687.peg | -
ornithine transacetylase | N(2)-acetyl-L-ornithine + L-glutamate <-> N-acetyl-L-glutamate(2-) + Ornithine | cytosol | 2.3.1.35 | 1116093.3.4623_17.peg | -
acetylglutamate kinase | N-acetyl-L-glutamate(2-) + ATP -> N-acetyl-L-gamma-glutamyl phosphate(3-) + ADP | cytosol | 2.7.2.8 | ECP03052935_RS23880 | -
Adenosylmethionine Decarboxylase | S-Adenosyl-L-methionine + H+ -> S-Adenosylmethioninamine + CO2 | cytosol | 4.1.1.50 | ECP03052935_RS02905 | -
allophanate hydrolase | Allophanate + H2O + 3 H+ -> 2 CO2 + 2 Ammonium | cytosol | 3.5.1.54 | ECP03052935_RS05740 and ECP03052935_RS05735 | -
amidase | 4-Guanidinobutanamide + H2O -> 4-Guanidinobutanoate + Ammonium | cytosol | 3.5.1.4 | ECP03052935_RS03590 | -
amidase | H2O + 2-Phenylacetamide -> Ammonium + phenylacetate | cytosol | 3.5.1.4 | ECP03052935_RS03590 | -
amidase | Acetamide + H2O -> Acetate + Ammonium | cytosol | 3.5.1.4 | ECP03052935_RS03590 | -
amidase | Acrylamide + H2O -> acrylate + Ammonium | cytosol | 3.5.1.4 | ECP03052935_RS03590 | -
arginine decarboxylase | L-arginine + H+ -> agmatinium(2+) + CO2 | cytosol | 4.1.1.19 | ECP03052935_RS24605 or ECP03052935_RS18375 | -
agmatinase | agmatinium(2+) + H2O -> Putrescine + Urea | cytosol | 3.5.3.11 | ECP03052935_RS18365 | -
Putrescine Transaminase | 2-Oxoglutarate + Putrescine -> 4-Aminobutanal + L-glutamate | cytosol | 2.6.1.29 | ECP03052935_RS19550 | -
Arginine succinyltransferase | L-arginine + Succinyl-CoA -> CoA + H+ + N2-Succinyl-L-arginine | cytosol | 2.3.1.109 | ECP03052935_RS12230 | -
Succinylarginine dihydrolase | 2 H2O + 2 H+ + N2-Succinyl-L-arginine -> CO2 + 2 Ammonium + N2-Succinyl-L-ornithine | cytosol | 2.6.1.69 | ECP03052935_RS12220 | -
Succinylornithine transaminase | 2-Oxoglutarate + N2-Succinyl-L-ornithine -> L-glutamate + N2-Succinyl-L-glutamate 5-semialdehyde | cytosol | 2.6.1.81 | ECP03052935_RS12235 | -
Succinylglutamic semialdehyde dehydrogenase | H2O + NAD+ + N2-Succinyl-L-glutamate 5-semialdehyde -> 2 H+ + NADH + N2-Succinyl-L-glutamate | cytosol | 1.2.1.71 | ECP03052935_RS12225 | -
Succinylglutamate desuccinylase | H2O + N2-Succinyl-L-glutamate -> L-glutamate + Succinate | cytosol | 3.5.1.96 | ECP03052935_RS12215 | -
Carbamate kinase | ATP + CO2 + Ammonium -> ADP + Carbamoyl phosphate + 2 H+ | cytosol | - | ECP03052935_RS04865 or ECP03052935_RS03930 | -
L-Erythro-4-Hydroxyglutamate:2-Oxoglutarate Aminotransferase | 2-Oxoglutarate + erythro-4-hydroxy-L-glutamate(1-) -> 4-hydroxy-2-oxoglutarate(2-) + L-glutamate | cytosol | 2.6.1.1 | ECP03052935_RS07360 | -
2-dehydro-3-deoxy-phosphogluconate aldolase | 4-hydroxy-2-oxoglutarate(2-) <-> glyoxylate + Pyruvate | cytosol | 4.1.2.14 | ECP03052935_RS12800 and (ECP03052935_RS18330 or ECP03052935_RS12800) | -
gamma-glutamyl-gamma aminobutyric acid dehydrogenase | gamma-glutamyl-gamma-butyraldehyde + H2O + NADP+ <-> gamma-glutamyl-gamma aminobutyric acid + 2 H+ + NADPH | cytosol | 1.2.1.- | ECP03052935_RS09770 | -
Gamma-glutamyl-gamma aminobutyric acid dehydrogenase, NAD | gamma-glutamyl-gamma-butyraldehyde + H2O + NAD+ <-> gamma-glutamyl-gamma aminobutyric acid + 2 H+ + NADH | cytosol | 1.2.1.- | ECP03052935_RS09770 | -
methylthioadenosine nucleosidase | 5-Methylthioadenosine + H2O -> 5-Methylthio-D-ribose + Adenine | cytosol | 3.2.2.16 | ECP03052935_RS03105 and ECP03052935_RS03105 | -
L-ProlineNADP+ 5-oxidoreductase | NADP+ + L-proline <-> 1-Pyrroline-5-carboxylate + 2 H+ + NADPH | cytosol | 1.5.1.2 | ECP03052935_RS04235 | -
L-ProlineNAD+ 5-Oxidoreductase | NAD+ + L-proline -> 1-Pyrroline-5-carboxylate + 2 H+ + NADH | cytosol | 1.5.1.2, 1.5.99.8 | ECP03052935_RS04235 | -
Proline Dehydrogenase | FAD + L-proline -> 1-Pyrroline-5-carboxylate + FADH2 + H+ | cytosol | 1.5.-.-, 1.5.99.8 | ECP03052935_RS07815 | -
Proline dehydrogenase (trans-4-Hydroxy-L-proline) | trans-4-hydroxy-L-proline + FAD <-> L-1-Pyrroline-3-hydroxy-5-carboxylate + FADH2 + H+ | cytosol | 1.5.99.8 | ECP03052935_RS07815 | -
Glutathionylspermidine amidase | Glutathionylspermidine + H2O -> Reduced glutathione + Spermidine | cytosol | 3.5.1.78 | ECP03052935_RS19110 | -
Glutathionylspermidine synthetase | ATP + Reduced glutathione + Spermidine -> ADP + Glutathionylspermidine + H+ + phosphate | cytosol | 6.3.1.8 | ECP03052935_RS19110 | -
Spermidine acetyltransferase | Acetyl-CoA + Spermidine -> N(1)-acetylspermidinium(2+) + CoA + H+ | cytosol | 2.3.1.57 | ECP03052935_RS11370 | -
Spermidine acetyltransferase (N8) | Acetyl-CoA + Spermidine -> CoA + H+ + N(8)-acetylspermidinium(2+) | cytosol | 2.3.1.57, 2.6.1.29 | ECP03052935_RS11370 | -

Genes: ECP03052935_RS23880, ECP03052935_RS10820, 1116093.3.4624_7.peg, ECP03052935_RS02905, ECP03052935_RS18365, ECP03052935_RS05740, ECP03052935_RS05735, ECP03052935_RS03590, ECP03052935_RS24605, ECP03052935_RS18375, ECP03052935_RS12230, ECP03052935_RS04865, ECP03052935_RS03930, ECP03052935_RS12800, ECP03052935_RS18330, ECP03052935_RS07360, 1116093.3.687.peg, ECP03052935_RS09770, 1116093.3.686.peg, ECP03052935_RS19110, ECP03052935_RS03105, 1116093.3.4623_17.peg, ECP03052935_RS04235, ECP03052935_RS07815, ECP03052935_RS19550, ECP03052935_RS12220, ECP03052935_RS12215, ECP03052935_RS12225, ECP03052935_RS12235, ECP03052935_RS11370